Biotin metabolism in Phocaeicola salanitronis DSM 18170
Subsystem of KBase model GCF_000190575.1, a genome-scale metabolic model of Phocaeicola salanitronis DSM 18170. It holds 3 reactions and 4 genes.
The model file names no subsystems; reactions are grouped by the subsystem or pathway that their identifiers have in BiGG, VMH, KEGG or MetaCyc, so a group may be only a fragment of its pathway.

reaction | equation | compartment | EC | gene rule | PMID
6-Carboxyhexanoyl-CoA:L-alanine C-carboxyhexanoyltransferase (decarboxylating) | L-Alanine + H+ + Pimeloyl-CoA -> CoA + CO2 + 8-Amino-7-oxononanoate | cytosol | 2.3.1.47 | BACSA_RS02875 and BACSA_RS14230 | -
S-Adenosyl-L-methionine:8-amino-7-oxononanoate aminotransferase | S-Adenosyl-L-methionine + 8-Amino-7-oxononanoate <-> 7-8-Diaminononanoate + S-Adenosyl-4-methylthio-2-oxobutanoate | cytosol | 2.6.1.62 | BACSA_RS14225 | -
7,8-Diaminononanoate:carbon-dioxide cyclo-ligase | ATP + CO2 + 7-8-Diaminononanoate -> ADP + Phosphate + 3 H+ + Dethiobiotin | cytosol | 6.3.3.3 | BACSA_RS14245 | -

Genes: BACSA_RS14225, BACSA_RS14245, BACSA_RS02875, BACSA_RS14230